AGORA2 Escherichia coli DEC4A: Aminosugar metabolism
Organism: Escherichia coli DEC4A
18 reactions and 30 genes.

1. N-Acetylneuraminate lyase (ACNML), EC 4.1.3.3
   N-acetylneuraminate -> N-acetyl-D-mannosamine + Pyruvate  (cytosol)
   Genes: (WP_000224714.1 or BD60_RS07000) or (WP_000224714.1 or BD60_RS07000)
   Rhea 23299; KEGG R01811; MetaNetX MNXR95296

2. N-Acetyl-D-Mannosamine Kinase (AMANK), EC 2.7.1.60
   N-acetyl-D-mannosamine + ATP -> N-acetyl-D-mannosamine 6-phosphate(2-) + ADP + H+  (cytosol)
   Genes: WP_000209030.1 or BD60_RS07015
   Rhea 25256; KEGG R02705; MetaNetX MNXR95805

3. N-acetylmannosamine 6-phosphate epimerase (AMANAPEr), EC 5.1.3.9
   N-acetyl-D-mannosamine 6-phosphate(2-) <-> N-acetyl-D-glucosamine 6-phosphate(2-)  (cytosol)
   Genes: BD60_RS07010 or WP_001301938.1
   MetaNetX MNXR81674

4. Phosphoacetylglucosamine Mutase (ACGAMPM), EC 5.4.2.3
   N-acetyl-D-glucosamine 6-phosphate(2-) <-> N-Acetyl-D-glucosamine 1-phosphate  (cytosol)
   Genes: BD60_RS01400 or WP_000816471.1
   MetaNetX MNXR95250

5. UDP-N-Acetylglucosamine Diphosphorylase (UAGDP), EC 2.7.7.23
   N-Acetyl-D-glucosamine 1-phosphate + H+ + UTP -> Diphosphate + UDP-N-acetyl-alpha-D-glucosamine(2-)  (cytosol)
   Genes: 868149.3.4155_5_4.peg
   MetaNetX MNXR105033

6. UDP-N-acetylglucosamine 2-epimerase (UAG2E), EC 5.1.3.14
   UDP-N-acetyl-alpha-D-glucosamine(2-) <-> UDP-N-acetyl-D-mannosamine  (cytosol)
   Genes: BD60_RS04200 or WP_000866672.1
   MetaNetX MNXR55976

7. UDP-N-acetyl-D-mannosamine oxidoreductase (UACMAMO), EC 1.1.1.336
   H2O + 2 NAD+ + UDP-N-acetyl-D-mannosamine -> 3 H+ + 2 NADH + UDP-N-acetyl-D-mannosaminouronate  (cytosol)
   Genes: BD60_RS04195 or WP_000006621.1
   MetaNetX MNXR55975

8. UDP-N-acetyl-D-glucosamine 2-epimerase (Hydrolysis) (UAG2EMA), EC 3.2.1.183, 5.1.3.14, 5.1.3.7
   H2O + UDP-N-acetyl-alpha-D-glucosamine(2-) <-> N-acetyl-D-mannosamine + H+ + UDP  (cytosol)
   Genes: WP_000866672.1 or BD60_RS04200
   KEGG R00414; MetaNetX MNXR105025

9. N-Acetyl-D-mannosamine 6-phosphate hydrolase (AMAPH)
   N-acetyl-D-mannosamine + phosphate <-> N-acetyl-D-mannosamine 6-phosphate(2-) + H2O  (cytosol)
   Genes: WP_001302045.1

10. UDP-N-Acetylglucosamine 4-Epimerase (UAG4E), EC 5.1.3.7
   UDP-N-acetyl-alpha-D-glucosamine(2-) <-> UDP-N-acetyl-D-galactosamine(2-)  (cytosol)
   Genes: BD60_RS21170 or (BD60_RS12660 or BD60_RS21170 or WP_001265443.1)
   MetaNetX MNXR55978

11. UDP-N-acetylglucosamine acyltransferase (UAGAAT), EC 2.3.1.129
   (R)-3-Hydroxytetradecanoyl-[acyl-carrier protein] + UDP-N-acetyl-alpha-D-glucosamine(2-) <-> acyl carrier protein + UDP-3-O-(3-hydroxytetradecanoyl)-N-acetylglucosamine  (cytosol)
   Genes: BD60_RS24085 or WP_000565963.1
   MetaNetX MNXR38095

12. UDP-N-acetylglucosamine 1-carboxyvinyltransferase (EC 2.5.1.7) (UAGCVT_r)
   Phosphoenolpyruvate + UDP-N-acetyl-alpha-D-glucosamine(2-) <-> phosphate + UDP-N-acetyl-3-O-(1-carboxyvinyl)-D-glucosamine  (cytosol)
   Genes: WP_000357265.1 or BD60_RS07140
   MetaNetX MNXR55980

13. N-Acetylglucosamine-6-Phosphate Deacetylase (AGDC), EC 3.5.1.25
   N-acetyl-D-glucosamine 6-phosphate(2-) + H2O -> Acetate + D-Glucosamine 6-phosphate  (cytosol)
   Genes: WP_000271153.1 or BD60_RS21575 or WP_001301829.1
   Rhea 22939; KEGG R02059; MetaNetX MNXR95528

14. Glucosamine-6-Phosphate Deaminase (G6PDA), EC 3.5.99.6
   D-Glucosamine 6-phosphate + H2O -> D-Fructose 6-phosphate + Ammonium  (cytosol)
   Genes: WP_001237072.1 or BD60_RS21570
   Rhea 12175; KEGG R00765; MetaNetX MNXR99905

15. Glutamine-Fructose-6-Phosphate Transaminase (GF6PTA), EC 2.6.1.16
   D-Fructose 6-phosphate + L-glutamine -> D-Glucosamine 6-phosphate + L-glutamate  (cytosol)
   Genes: 868149.3.4154.peg
   MetaNetX MNXR100107

16. Hexosaminidase (AHEXASE3), EC 3.2.1.52
   N,N-diacetylchitobiose + H2O <-> 2 N-acetyl-D-glucosamine  (cytosol)
   Genes: WP_000529292.1
   MetaNetX MNXR5635

17. UDPglucosamine 4-epimerase (G4E)
   UDP-glucosamine <-> UDP-galactosamine  (cytosol)
   Genes: BD60_RS21170 or BD60_RS12660 or WP_001265443.1

18. Hexokinase (D-Glucosamine:ATP) (HEX10), EC 2.7.1.1, 2.7.1.8
   ATP + D-Glucosamine -> ADP + D-Glucosamine 6-phosphate + H+  (cytosol)
   Genes: WP_001207107.1 or BD60_RS11970
   Rhea 10951; KEGG R01961; MetaNetX MNXR100613

Genes: BD60_RS01400, WP_000816471.1, WP_000224714.1, BD60_RS07000, WP_000271153.1, BD60_RS21575, WP_001301829.1, WP_000529292.1, BD60_RS07010, WP_001301938.1, WP_000209030.1, BD60_RS07015, WP_001302045.1, BD60_RS21170, BD60_RS12660, WP_001265443.1, WP_001237072.1, BD60_RS21570, 868149.3.4154.peg, WP_001207107.1, BD60_RS11970, BD60_RS04195, WP_000006621.1, BD60_RS04200, WP_000866672.1, BD60_RS24085, WP_000565963.1, WP_000357265.1, BD60_RS07140, 868149.3.4155_5_4.peg